46503.2312 (emmamglass/PATHGENN): Alanine, aspartate and glutamate metabolism
Organism: Parabacteroides merdae
19 reactions and 37 genes.
The model file names no subsystems; reactions are grouped by the subsystem or pathway that their identifiers have in BiGG, VMH, KEGG or MetaCyc, so a group may be only a fragment of its pathway.
Identifiers like pdi:BDI_2252 are KEGG genes, often of other species, which seem to stand in for this genome's matching genes.

1. (S)-1-Pyrroline-5-Carboxylate:Nadp+ Oxidoreductase, EC 1.5.1.12
   1-Pyrroline-5-carboxylate + 2 H2O + NADP <-> NADPH + L-Glutamate + H+  (cytosol)
   Genes: pdi:BDI_2252 or cyp:PCC8801_0117

2. GOGAT, EC 1.4.1.13
   NADP + 2 L-Glutamate <-> NADPH + 2-Oxoglutarate + L-Glutamine + H+  (cytosol)
   Genes: cex:CSE_04160 or pdi:BDI_3682 or bcel:BcellWH2_04250 or parc:CI960_05125 or pdi:BDI_0326 or fva:FV113G1_09890

3. Glutamate Dehydrogenase 2, EC 1.4.1.3, 1.4.1.4
   H2O + NADP + L-Glutamate <-> NADPH + NH3 + 2-Oxoglutarate + H+  (cytosol)
   Genes: cex:CSE_04160 or pdi:BDI_3809 or pdi:BDI_3682 or bcel:BcellWH2_04250 or parc:CI960_05125 or mbj:KQ51_01037 or pdi:BDI_0326 or pdi:BDI_3804 or fva:FV113G1_09890

4. 2-oxoglutarate-glutamate aminotransferase, EC 2.6.1.1
   L-Aspartate + 2-Oxoglutarate <-> L-Glutamate + Oxaloacetate  (cytosol)
   Genes: acf:AciM339_0622 or pdi:BDI_3491 or pdi:BDI_2026

5. 1-Pyrroline-5-Carboxylate Dehydrogenase, EC 1.5.1.12
   2 H2O + NAD + 1-Pyrroline-5-carboxylate <-> NADH + L-Glutamate + H+  (cytosol)
   Genes: pdi:BDI_2252 or cyp:PCC8801_0117

6. Glutamate-Ammonia Ligase, EC 6.3.1.2
   ATP + NH3 + L-Glutamate -> ADP + Phosphate + L-Glutamine + H+  (cytosol)
   Genes: pdi:BDI_3923 or parc:CI960_05100 or pdi:BDI_3771

7. GLUN, EC 3.5.1.2, 3.5.1.38, 6.3.5.4
   H2O + L-Glutamine -> NH3 + L-Glutamate  (cytosol)
   Genes: pdi:BDI_3425 or haxi:HAALTHF_04080n or bfs:BF9343_0383 or parc:CI960_06835 or pdi:BDI_0580

8. Glucosamine--Fructose-6-Phosphate Aminotransferase (Isomerizing), EC 2.6.1.16
   L-Glutamine + D-fructose-6-phosphate <-> L-Glutamate + D-Glucosamine phosphate  (cytosol)
   Genes: dun:FDZ78_06225

9. GLUDC, EC 4.1.1.15
   L-Glutamate + H+ -> GABA + CO2  (cytosol)
   Genes: pdi:BDI_0821

10. AS, EC 6.3.5.4
   H2O + ATP + L-Aspartate + L-Glutamine -> PPi + AMP + L-Glutamate + 2 H+ + L-Asparagine  (cytosol)
   Genes: pdi:BDI_0324

11. ASNN, EC 3.5.1.1, 3.5.1.38
   L-Asparagine + H2O -> NH3 + L-Aspartate  (cytosol)
   Genes: parc:CI960_05775

12. ARGSS, EC 6.3.4.5
   Citrulline + ATP + L-Aspartate -> L-Argininosuccinate + PPi + AMP + 2 H+  (cytosol)
   Genes: bbg:BGIGA_320 or pdi:BDI_0069

13. 2-(Nomega-L-arginino)succinate arginine-lyase (fumarate-forming), EC 4.3.2.1
   L-Argininosuccinate <-> L-Arginine + Fumarate  (cytosol)
   Genes: pdi:BDI_3689

14. L-ASPARTATE-OXIDASE-RXN, EC 1.4.3.16, 1.4.3.2
   H2O + O2 + L-Aspartate -> NH3 + H2O2 + Oxaloacetate  (cytosol)
   Genes: bsa:Bacsa_2424

15. 2-Oxosuccinamate amidohydrolase, EC 3.5.1.-, 3.5.1.3
   2-Oxosuccinamate + H2O <-> NH3 + Oxaloacetate  (cytosol)
   Genes: pdi:BDI_2001 or cck:Ccar_10110

16. L-Aspartate:ammonia ligase (AMP-forming), EC 6.3.1.1, 6.3.5.4
   ATP + NH3 + L-Aspartate -> PPi + AMP + 2 H+ + L-Asparagine  (cytosol)
   Genes: pdi:BDI_3717

17. L-Aspartate 4-Carboxy-Lyase (L-Alanine-Forming), EC 4.1.1.12
   L-Aspartate + H+ -> CO2 + L-Alanine  (cytosol)
   Genes: parc:CI960_09080

18. L-Alanine:NAD+ oxidoreductase (deaminating), EC 1.4.1.1
   H2O + NAD + L-Alanine <-> NADH + NH3 + Pyruvate + H+  (cytosol)
   Genes: bhl:Bache_2595 or parc:CI960_20270 or avc:NCTC10951_01568

19. 2-Oxoglutaramate amidohydrolase, EC 3.5.1.-, 3.5.1.111, 3.5.1.3
   2-Oxoglutaramate + H2O <-> NH3 + 2-Oxoglutarate  (cytosol)
   Genes: pdi:BDI_2001 or cck:Ccar_10110

Genes: cex:CSE_04160, pdi:BDI_3682, bcel:BcellWH2_04250, parc:CI960_05125, pdi:BDI_0326, fva:FV113G1_09890, pdi:BDI_3809, mbj:KQ51_01037, pdi:BDI_3804, bhl:Bache_2595, parc:CI960_20270, avc:NCTC10951_01568, acf:AciM339_0622, pdi:BDI_3491, pdi:BDI_2026, parc:CI960_05775, pdi:BDI_2252, cyp:PCC8801_0117, bbg:BGIGA_320, pdi:BDI_0069, pdi:BDI_3425, haxi:HAALTHF_04080n, bfs:BF9343_0383, parc:CI960_06835, pdi:BDI_0580, bsa:Bacsa_2424, pdi:BDI_3923, parc:CI960_05100, pdi:BDI_3771, pdi:BDI_3717, parc:CI960_09080, dun:FDZ78_06225, pdi:BDI_3689, pdi:BDI_0324, pdi:BDI_0821, pdi:BDI_2001, cck:Ccar_10110